37330.24 (emmamglass/ProbioticsAndWomensHealth): Biosynthesis of type II polyketide products
Organism: Nocardia nova
8 reactions and 9 genes.
The model file names no subsystems; reactions are grouped by the subsystem or pathway that their identifiers have in BiGG, VMH, KEGG or MetaCyc, so a group may be only a fragment of its pathway.
Identifiers like sesp:BN6_54920 are KEGG genes, often of other species, which seem to stand in for this genome's matching genes.

reaction | equation | compartment | EC | gene rule | PMID
R09343 | 2,3-Dehydro-UWM6 → Dehydrorabelomycin + 4 H+ | cytosol | - | sesp:BN6_54920 | -
R09341 | (3R,4aR,12bR)-3,4a,7,8-tetrahydroxy-3-methyl-2,4,5,12b-tetrahydrotetraphene-1,6-dione → Rabelomycin + 5 H+ | cytosol | - | sesp:BN6_54920 | -
premithramycin-B,NADPH:oxygen oxidoreductase | Premithramycin B + NADPH + O2 + 2 H+ → 4'-keto-mithramycin + NADP + CO2 | cytosol | 1.14.13.- | ag:CAK50794 | -
R09308 | (S)-Hemiketal → H2O + (S)-DNPA | cytosol | 4.2.1.- | svt:SVTN_18755 or nno:NONO_c18340 | -
rxn04527 | (S)-DNPA + 2 H+ ⇌ 5-Deoxodihydrokalafungin | cytosol | - | cai:Caci_6496 or sdv:BN159_2506 | -
epsilon-rhodomycin-T acylhydrolase | epsilon-Rhodomycin T + H2O ⇌ 15-Demethoxy-epsilon-rhodomycin + H+ + Methanol | cytosol | - | ag:AAA83422 | -
R09354 | Plicamycin → 2 H+ + 4'-keto-mithramycin | cytosol | - | ag:CAK50787 | -
R09310 | (R)-Chiral alcohol ⇌ (R)-Hemiketal | cytosol | - | spri:SPRI_0261 | -

Genes: sesp:BN6_54920, cai:Caci_6496, sdv:BN159_2506, ag:CAK50794, svt:SVTN_18755, nno:NONO_c18340, ag:AAA83422, ag:CAK50787, spri:SPRI_0261